Pathway: Atrazine degradation - Acinetobacter baumannii AbH12O-A2
KEGG pathway abk00791
Organism: Acinetobacter baumannii AbH12O-A2 (Prokaryotes > Bacteria > other Gammaproteobacteria > Acinetobacter)
Projected from a reference pathway through KEGG orthologs, so not all of it need apply to this organism.
Class: Metabolism > Xenobiotics biodegradation and metabolism

Reactions:
  Urea => CO2. Urea + H2O <=> CO2 + 2 Ammonia (R00131, EC 3.5.1.5). Catalysed by urease subunit alpha: ureC (LX00_05125); urease subunit beta: LX00_05115; urease subunit gamma: ureA (LX00_05110).
  Urea => Urea-1-carboxylate. ATP + Urea + HCO3- <=> ADP + Orthophosphate + Urea-1-carboxylate (R00774, EC 6.3.4.6). Catalysed by urea/guanidine carboxylase: LX00_06350.
  Urea-1-carboxylate => CO2. Urea-1-carboxylate + H2O <=> 2 CO2 + 2 Ammonia (R00005, EC 3.5.1.54). Catalysed by allophanate hydrolase: LX00_06375.
  Urea => HCO3-. Urea + 2 H2O <=> HCO3- + 2 Ammonia (R13420, EC 3.5.1.5). Catalysed by urease subunit alpha: ureC; urease subunit beta: LX00_05115; urease subunit gamma: ureA.
  ATP + Guanidine + HCO3- <=> ADP + Orthophosphate + Carboxyguanidine (R13626, EC 6.3.4.26). Catalysed by urea/guanidine carboxylase: LX00_06350.
